One subsystem of EMBL GEMs Corynebacterium tuscaniense DNF00037, a genome-scale metabolic model of Corynebacterium tuscaniense DNF00037: 91 reactions and 70 genes.
The model file names no subsystems; reactions are grouped by the subsystem or pathway that their identifiers have in BiGG, VMH, KEGG or MetaCyc, so a group may be only a fragment of its pathway.

reaction | equation | compartment | EC | gene rule | PMID
4-aminobenzoate synthase | 4-amino-4-deoxychorismate → 4-Aminobenzoate + H+ + Pyruvate | cytosol | 4.1.3.38 | WP_034662282.1 or WP_034663505.1 | -
Dihydropteroate synthase | 4-Aminobenzoate + 6-hydroxymethyl-dihydropterin pyrophosphate → Dihydropteroate + Diphosphate | cytosol | 2.5.1.15 | WP_034662347.1 or WP_034662631.1 | -
Dihydrofolate synthase | ATP + Dihydropteroate + L-Glutamate → ADP + 7,8-Dihydrofolate + H+ + Phosphate | cytosol | 6.3.2.17 | WP_034664403.1 | -
Dihydrofolate reductase | 7,8-Dihydrofolate + H+ + Nicotinamide adenine dinucleotide phosphate - reduced ⇌ Nicotinamide adenine dinucleotide phosphate + 5,6,7,8-Tetrahydrofolate | cytosol | 1.5.1.3 | WP_034666235.1 | -
1-deoxy-D-xylulose 5-phosphate synthase | Glyceraldehyde 3-phosphate + H+ + Pyruvate → CO2 + 1-deoxy-D-xylulose 5-phosphate | cytosol | 2.2.1.7 | WP_034661407.1 | -
1-deoxy-D-xylulose reductoisomerase | 1-deoxy-D-xylulose 5-phosphate + H+ + Nicotinamide adenine dinucleotide phosphate - reduced → 2-C-methyl-D-erythritol 4-phosphate + Nicotinamide adenine dinucleotide phosphate | cytosol | 1.1.1.267 | WP_052092450.1 | -
2-C-methyl-D-erythritol 4-phosphate cytidylyltransferase | 2-C-methyl-D-erythritol 4-phosphate + CTP + H+ → 4-(cytidine 5'-diphospho)-2-C-methyl-D-erythritol + Diphosphate | cytosol | 2.7.7.60 | WP_034662210.1 | -
4-(cytidine 5'-diphospho)-2-C-methyl-D-erythritol kinase | 4-(cytidine 5'-diphospho)-2-C-methyl-D-erythritol + ATP → 2-phospho-4-(cytidine 5'-diphospho)-2-C-methyl-D-erythritol + ADP + H+ | cytosol | 2.7.1.148 | WP_034663951.1 | -
2-C-methyl-D-erythritol 2,4-cyclodiphosphate synthase | 2-phospho-4-(cytidine 5'-diphospho)-2-C-methyl-D-erythritol → 2-C-methyl-D-erythritol 2,4-cyclodiphosphate + CMP | cytosol | 4.6.1.12 | WP_034662213.1 | -
2C-methyl-D-erythritol 2,4 cyclodiphosphate dehydratase | 2-C-methyl-D-erythritol 2,4-cyclodiphosphate + Nicotinamide adenine dinucleotide - reduced → 1-hydroxy-2-methyl-2-(E)-butenyl 4-diphosphate + H2O + Nicotinamide adenine dinucleotide | cytosol | - | WP_034661548.1 | -
1-hydroxy-2-methyl-2-(E)-butenyl 4-diphosphate reductase (dmpp) | H+ + 1-hydroxy-2-methyl-2-(E)-butenyl 4-diphosphate + Nicotinamide adenine dinucleotide - reduced → Dimethylallyl diphosphate + H2O + Nicotinamide adenine dinucleotide | cytosol | 1.17.1.2 | WP_034663005.1 or WP_034664663.1 | -
Dimethylallyltranstransferase | Dimethylallyl diphosphate + Isopentenyl diphosphate → Geranyl diphosphate + Diphosphate | cytosol | 2.5.1.1 | WP_034661894.1 or WP_034665516.1 | -
Geranyltranstransferase | Geranyl diphosphate + Isopentenyl diphosphate → Farnesyl diphosphate + Diphosphate | cytosol | 2.5.1.10 | WP_034661894.1 or WP_034664761.1 or WP_034665516.1 | -
Octaprenyl pyrophosphate synthase | Farnesyl diphosphate + 5 Isopentenyl diphosphate → All-trans-Octaprenyl diphosphate + 5 Diphosphate | cytosol | 2.5.1.90 | WP_034665516.1 | -
1,4-dihydroxy-2-naphthoate octaprenyltransferase | 1,4-Dihydroxy-2-naphthoate + All-trans-Octaprenyl diphosphate → 2-Demethylmenaquinone 8 + CO2 + H+ + Diphosphate | cytosol | - | WP_084576753.1 | -
S-adenosylmethione:2-demethylmenaquinone methyltransferase | 2-Demethylmenaquinone 8 + S-Adenosyl-L-methionine → S-Adenosyl-L-homocysteine + H+ + Menaquinone 8 | cytosol | - | WP_034663846.1 | -
Isopentenyl-diphosphate D-isomerase | Isopentenyl diphosphate ⇌ Dimethylallyl diphosphate | cytosol | 5.3.3.2 | WP_034665629.1 | -
1-hydroxy-2-methyl-2-(E)-butenyl 4-diphosphate reductase (ipdp) | H+ + 1-hydroxy-2-methyl-2-(E)-butenyl 4-diphosphate + Nicotinamide adenine dinucleotide - reduced → H2O + Isopentenyl diphosphate + Nicotinamide adenine dinucleotide | cytosol | 1.17.1.2 | WP_034663005.1 or WP_034664663.1 | -
Thiazole phosphate synthesis | ATP + L-Cysteine + 1-deoxy-D-xylulose 5-phosphate + L-Tyrosine → 4-Methyl-5-(2-phosphoethyl)-thiazole + L-Alanine + AMP + CO2 + H+ + H2O + Diphosphate + 4-Hydroxy-benzyl alcohol | cytosol | - | WP_034665442.1 or WP_034665447.1 | -
Thiamine-phosphate diphosphorylase | 2-Methyl-4-amino-5-hydroxymethylpyrimidine diphosphate + 4-Methyl-5-(2-phosphoethyl)-thiazole + H+ → Diphosphate + Thiamin monophosphate | cytosol | 2.5.1.3 | WP_034665436.1 | -
Thiamine-phosphate kinase | ATP + Thiamin monophosphate → ADP + Thiamine diphosphate | cytosol | 2.7.4.16 | WP_034664819.1 | -
2-oxoglutarate decarboxylase | 2-Oxoglutarate + H+ + Thiamine diphosphate → CO2 + Succinate semialdehyde-thiamin diphosphate anion | cytosol | 4.1.1.71 | WP_034665515.1 | -
2-succinyl-6-hydroxy-2,4-cyclohexadiene 1-carboxylate synthase | Isochorismate + Succinate semialdehyde-thiamin diphosphate anion → 2-Succinyl-6-hydroxy-2,4-cyclohexadiene-1-carboxylate + Pyruvate + Thiamine diphosphate | cytosol | - | WP_034665515.1 | -
O-succinylbenzoate-CoA synthase | 2-Succinyl-6-hydroxy-2,4-cyclohexadiene-1-carboxylate → H2O + O-Succinylbenzoate | cytosol | 4.2.1.113 | WP_084576735.1 | -
O-succinylbenzoate-CoA ligase | ATP + Coenzyme A + O-Succinylbenzoate → AMP + Diphosphate + O-Succinylbenzoyl-CoA | cytosol | 6.2.1.26 | WP_034665504.1 | -
Naphthoate synthase | O-Succinylbenzoyl-CoA → Coenzyme A + 1,4-Dihydroxy-2-naphthoate | cytosol | 4.1.3.36 | WP_034665512.1 | -
Thiamin pyrophosphatase | H2O + Thiamine diphosphate → H+ + Phosphate + Thiamin monophosphate | cytosol | 3.6.1.15 | WP_084576562.1 | -
L-aspartate oxidase | L-Aspartate + O2 → H+ + Hydrogen peroxide + Iminoaspartate | cytosol | 1.4.3.16 | - | -
Quinolinate synthase | Dihydroxyacetone phosphate + Iminoaspartate → 2 H2O + Phosphate + Quinolinate | cytosol | 2.5.1.72 | WP_034664144.1 | -
Nicotinate-nucleotide diphosphorylase (carboxylating) | 2 H+ + 5-Phospho-alpha-D-ribose 1-diphosphate + Quinolinate → CO2 + Nicotinate D-ribonucleotide + Diphosphate | cytosol | 2.4.2.19 | WP_034664142.1 | -
Biotin synthase (ala-L producing) | L-Cysteine + Dethiobiotin → L-Alanine + Biotin + 2 H+ | cytosol | - | WP_052092983.1 | -
Biotin synthase | Dethiobiotin + 2 Sulfur ⇌ Biotin + Hydrogen sulfide | cytosol | 2.8.1.6 | WP_052092983.1 | -
3,4-Dihydroxy-2-butanone-4-phosphate synthase | D-Ribulose 5-phosphate → 3,4-dihydroxy-2-butanone 4-phosphate + Formate + H+ | cytosol | 4.1.99.12 | - | -
Riboflavin synthase | 4-(1-D-Ribitylamino)-5-aminouracil + 3,4-dihydroxy-2-butanone 4-phosphate → 6,7-Dimethyl-8-(1-D-ribityl)lumazine + 2 H2O + Phosphate | cytosol | 2.5.1.78 | WP_034663578.1 and WP_034663582.1 | -
Riboflavin synthase | 2 6,7-Dimethyl-8-(1-D-ribityl)lumazine → 4-(1-D-Ribitylamino)-5-aminouracil + Riboflavin | cytosol | 2.5.1.9 | WP_034663578.1 and WP_034663582.1 | -
Riboflavin kinase | ATP + Riboflavin → ADP + FMN + H+ | cytosol | 2.7.1.26 | WP_034661495.1 or WP_034663323.1 | -
FMN adenylyltransferase | ATP + FMN + H+ → Flavin adenine dinucleotide oxidized + Diphosphate | cytosol | 2.7.7.2 | WP_034661495.1 | -
FMN reductase | FMN + H+ + Nicotinamide adenine dinucleotide - reduced → Reduced FMN + Nicotinamide adenine dinucleotide | cytosol | 1.5.1.42 | WP_034664774.1 | -
FMN reductase | FMN + H+ + Nicotinamide adenine dinucleotide phosphate - reduced → Reduced FMN + Nicotinamide adenine dinucleotide phosphate | cytosol | 1.5.1.39 | WP_034664774.1 | -
Erythrose 4-phosphate dehydrogenase | D-Erythrose 4-phosphate + H2O + Nicotinamide adenine dinucleotide ⇌ 4-Phospho-D-erythronate + 2 H+ + Nicotinamide adenine dinucleotide - reduced | cytosol | 1.2.1.72 | WP_034663592.1 | -
Erythronate 4-phosphate (4per) dehydrogenase | 4-Phospho-D-erythronate + Nicotinamide adenine dinucleotide ⇌ H+ + Nicotinamide adenine dinucleotide - reduced + 2-Oxo-3-hydroxy-4-phosphobutanoate | cytosol | 1.1.1.290 | - | -
O-Phospho-4-hydroxy-L-threonine:2-oxoglutarate aminotransferase | L-Glutamate + 2-Oxo-3-hydroxy-4-phosphobutanoate ⇌ 2-Oxoglutarate + O-Phospho-4-hydroxy-L-threonine | cytosol | 2.6.1.52 | WP_034666056.1 | -
Fe(III) reduction | Flavin adenine dinucleotide reduced + 2 Fe3+ → Flavin adenine dinucleotide oxidized + 2 Fe2+ + 2 H+ | cytosol | - | - | -
Ferrochelatase | Fe2+ + Protoporphyrin → 2 H+ + Protoheme | cytosol | 4.99.1.1 | WP_034663357.1 | -
GDP diphosphokinase | ATP + GDP → AMP + H+ + Guanosine 3',5'-bis(diphosphate) | cytosol | 2.7.6.5 | - | -
Guanosine-3',5'-bis(diphosphate) 3'-diphosphatase | H2O + Guanosine 3',5'-bis(diphosphate) → GDP + Diphosphate | cytosol | 3.1.7.2 | WP_034665710.1 | -
Glutathione oxidoreductase | Oxidized glutathione + H+ + Nicotinamide adenine dinucleotide phosphate - reduced ⇌ 2 Reduced glutathione + Nicotinamide adenine dinucleotide phosphate | cytosol | 1.8.1.7 | WP_034661536.1 | -
GTP cyclohydrolase I | GTP + H2O → 2-Amino-4-hydroxy-6-(erythro-1,2,3-trihydroxypropyl)dihydropteridine triphosphate + Formate + H+ | cytosol | 3.5.4.16 | WP_034662170.1 | -
Dihydroneopterin triphosphate pyrophosphatase | 2-Amino-4-hydroxy-6-(erythro-1,2,3-trihydroxypropyl)dihydropteridine triphosphate + H2O → Dihydroneopterin monophosphate + H+ + Diphosphate | cytosol | 3.6.1.67 | WP_034662576.1 or WP_052092889.1 | -
Dihydroneopterin monophosphate dephosphorylase | Dihydroneopterin monophosphate + H2O → Dihydroneopterin + Phosphate | cytosol | 3.6.1.- | WP_034662576.1 or WP_052092889.1 | -
Dihydroneopterin aldolase reversible | Dihydroneopterin ⇌ 6-hydroxymethyl dihydropterin + Glycolaldehyde | cytosol | 4.1.2.25 | WP_034662172.1 | -
6-hydroxymethyl-dihydropterin pyrophosphokinase | 6-hydroxymethyl dihydropterin + ATP → 6-hydroxymethyl-dihydropterin pyrophosphate + AMP + H+ | cytosol | 2.7.6.3 | - | -
GTP cyclohydrolase II (25drapp) | GTP + 3 H2O → 2,5-Diamino-6-(ribosylamino)-4-(3H)-pyrimidinone 5'-phosphate + Formate + 2 H+ + Diphosphate | cytosol | 3.5.4.25 | - | -
Diaminohydroxyphosphoribosylaminopryrimidine deaminase (25drapp) | 2,5-Diamino-6-(ribosylamino)-4-(3H)-pyrimidinone 5'-phosphate + H+ + H2O → 5-Amino-6-(5'-phosphoribosylamino)uracil + Ammonium | cytosol | 3.5.4.26 | WP_034663575.1 | -
5-amino-6-(5-phosphoribosylamino)uracil reductase | 5-Amino-6-(5'-phosphoribosylamino)uracil + H+ + Nicotinamide adenine dinucleotide phosphate - reduced → 5-Amino-6-(5'-phosphoribitylamino)uracil + Nicotinamide adenine dinucleotide phosphate | cytosol | 1.1.1.193 | WP_034661394.1 | -
Pyrimidine phosphatase | 5-Amino-6-(5'-phosphoribitylamino)uracil + H2O → 4-(1-D-Ribitylamino)-5-aminouracil + Phosphate | cytosol | 3.1.3.- | - | -
GTP diphosphokinase | ATP + GTP → AMP + Guanosine 3'-diphosphate 5'-triphosphate + H+ | cytosol | 2.7.6.5 | WP_034665795.1 | -
Guanosine 3'-diphosphate 5'-triphosphate 3'-diphosphatase | Guanosine 3'-diphosphate 5'-triphosphate + H2O → GTP + Diphosphate | cytosol | 3.1.7.2 | WP_034665710.1 | -
Hydroxymethylpyrimidine kinase (ATP) | 4-Amino-5-hydroxymethyl-2-methylpyrimidine + ATP → 4-Amino-2-methyl-5-phosphomethylpyrimidine + ADP + H+ | cytosol | 2.7.1.49 | WP_034665674.1 or WP_052092998.1 or WP_084576674.1 | -
Phosphomethylpyrimidine kinase | 4-Amino-2-methyl-5-phosphomethylpyrimidine + ATP → 2-Methyl-4-amino-5-hydroxymethylpyrimidine diphosphate + ADP | cytosol | 2.7.4.7 | WP_052092998.1 or WP_084576674.1 | -
2-Methyl-4-amino-5-hydroxymethylpyrimidine diphosphatase | 2-Methyl-4-amino-5-hydroxymethylpyrimidine diphosphate + H2O → 4-Amino-2-methyl-5-phosphomethylpyrimidine + H+ + Phosphate | cytosol | - | WP_084576562.1 | -
Isochorismate synthase | Chorismate ⇌ Isochorismate | cytosol | 5.4.4.2 | WP_034664838.1 | -
3-methyl-2-oxobutanoate hydroxymethyltransferase | 3-Methyl-2-oxobutanoate + H2O + 5,10-Methylenetetrahydrofolate → 2-Dehydropantoate + 5,6,7,8-Tetrahydrofolate | cytosol | 2.1.2.11 | WP_034666081.1 | -
2-dehydropantoate 2-reductase | 2-Dehydropantoate + H+ + Nicotinamide adenine dinucleotide phosphate - reduced → Nicotinamide adenine dinucleotide phosphate + (R)-Pantoate | cytosol | 1.1.1.169 | - | -
Pantothenate synthase | Beta-Alanine + ATP + (R)-Pantoate → AMP + H+ + (R)-Pantothenate + Diphosphate | cytosol | 6.3.2.1 | WP_034666079.1 | -
Pantothenate kinase | ATP + (R)-Pantothenate → D-4'-Phosphopantothenate + ADP + H+ | cytosol | 2.7.1.33 | WP_034664758.1 | -
Phosphopantothenate-cysteine ligase | D-4'-Phosphopantothenate + CTP + L-Cysteine → N-((R)-4-Phosphopantothenoyl)-L-cysteine + CMP + H+ + Diphosphate | cytosol | 6.3.2.5 | WP_084576536.1 | -
Phosphopantothenoylcysteine decarboxylase | N-((R)-4-Phosphopantothenoyl)-L-cysteine + H+ → CO2 + Pantetheine 4'-phosphate | cytosol | 4.1.1.36 | WP_084576536.1 | -
Pantetheine-phosphate adenylyltransferase | ATP + H+ + Pantetheine 4'-phosphate → Dephospho-CoA + Diphosphate | cytosol | 2.7.7.3 | WP_034664808.1 | -
Dephospho-CoA kinase | ATP + Dephospho-CoA → ADP + Coenzyme A + H+ | cytosol | 2.7.1.24 | WP_034663043.1 | -
NAD diphosphatase | H2O + Nicotinamide adenine dinucleotide → AMP + 2 H+ + NMN | cytosol | 3.6.1.9 | WP_034664128.1 | -
NMN nucleosidase | H2O + NMN → H+ + Nicotinamide + Alpha-D-Ribose 5-phosphate | cytosol | 3.2.2.14 | - | -
Nicotinamidase | H2O + Nicotinamide → Nicotinate + Ammonium | cytosol | 3.5.1.19 | WP_034665903.1 | -
Nicotinic acid mononucleotide pyrophosphorylase | ATP + H2O + Nicotinate + 5-Phospho-alpha-D-ribose 1-diphosphate → ADP + Nicotinate D-ribonucleotide + Phosphate + Diphosphate | cytosol | 6.3.4.21 | WP_034665275.1 | -
NAD kinase | ATP + Nicotinamide adenine dinucleotide → ADP + H+ + Nicotinamide adenine dinucleotide phosphate | cytosol | 2.7.1.23 | WP_034662893.1 | -
NAD synthase (nh3) | ATP + Deamino-NAD+ + Ammonium → AMP + H+ + Nicotinamide adenine dinucleotide + Diphosphate | cytosol | 6.3.1.5 | WP_034665255.1 | -
Coproporphyrinogen oxidase (O2 required) | Coproporphyrinogen III + 2 H+ + O2 → 2 CO2 + 2 H2O + Protoporphyrinogen IX | cytosol | 1.3.3.3 | WP_034665647.1 | -
Protoporphyrinogen oxidase (aerobic) | 1.5 O2 + Protoporphyrinogen IX → 3 H2O + Protoporphyrin | cytosol | 1.3.3.4 | WP_034665587.1 or WP_084576581.1 | -
Glutamate-1-semialdehyde aminotransferase | L-Glutamate 1-semialdehyde ⇌ 5-Amino-4-oxopentanoate | cytosol | 5.4.3.8 | - | -
Porphobilinogen synthase | 2 5-Amino-4-oxopentanoate → H+ + 2 H2O + Porphobilinogen | cytosol | 4.2.1.24 | - | -
Hydroxymethylbilane synthase | H2O + 4 Porphobilinogen → Hydroxymethylbilane + 4 Ammonium | cytosol | 4.3.1.8 | - | -
Uroporphyrinogen-III synthase | Hydroxymethylbilane → H2O + Uroporphyrinogen III | cytosol | 4.2.1.75 | WP_084576751.1 | -
Uroporphyrinogen decarboxylase (uroporphyrinogen III) | 4 H+ + Uroporphyrinogen III → 4 CO2 + Coproporphyrinogen III | cytosol | 4.1.1.37 | - | -
Glutamyl-tRNA reductase | L-Glutamyl-tRNA(Glu) + H+ + Nicotinamide adenine dinucleotide phosphate - reduced → L-Glutamate 1-semialdehyde + Nicotinamide adenine dinucleotide phosphate + TRNA (Glu) | cytosol | 1.2.1.70 | - | -
Glutamyl-tRNA synthetase | ATP + L-Glutamate + TRNA (Glu) → AMP + L-Glutamyl-tRNA(Glu) + Diphosphate | cytosol | 6.1.1.24 | WP_034666134.1 | -
Hypothetical enyme | H2O + Pyridoxamine 5'-phosphate → Phosphate + Pyridoxamine | cytosol | 3.1.3.74 | - | -
Pyridoxamine kinase | ATP + Pyridoxamine → ADP + H+ + Pyridoxamine 5'-phosphate | cytosol | 2.7.1.35 | WP_034665674.1 | -
Pyridoxine 5-phosphate phosphatase | H2O + Pyridoxine 5'-phosphate → Phosphate + Pyridoxine | cytosol | 3.1.3.74 | WP_034665674.1 | -
Pyridoxine kinase | ATP + Pyridoxine → ADP + H+ + Pyridoxine 5'-phosphate | cytosol | 2.7.1.35 | WP_034665674.1 | -
Pyridoxal kinase | ATP + Pyridoxal → ADP + H+ + Pyridoxal 5'-phosphate | cytosol | 2.7.1.35 | WP_034665674.1 | -
Pyridoxal 5-phosphate phosphatase | H2O + Pyridoxal 5'-phosphate → Phosphate + Pyridoxal | cytosol | 3.1.3.74 | WP_034665115.1 or WP_034665674.1 | -

Subsystem: Cofactor and Prosthetic Group Biosynthesis